One subsystem of Gut microbiome atlas model msp_0041, a genome-scale metabolic model of Prevotella copri 1 (metagenomic species pangenome msp_0041): 10 reactions.
The model file names no subsystems; reactions are grouped by the subsystem or pathway that their identifiers have in BiGG, VMH, KEGG or MetaCyc, so a group may be only a fragment of its pathway.

reaction | equation | compartment | EC | gene rule | PMID
Palmitoyl-CoA:oxygen 2-oxidoreductase | FADH2 + (2E)-Hexadecenoyl-CoA => FAD + Palmitoyl-CoA | cytosol | 1.3.3.6, 1.3.99.3, 1.3.99.13, 1.3.99.- | - | -
(S)-3-Hydroxybutanoyl-CoA hydro-lyase | (S)-3-Hydroxybutyryl-CoA <=> H2O + Crotonyl-CoA | cytosol | 4.2.1.17 | - | -
Butanoyl-CoA:oxygen 2-oxidoreductase | Crotonyl-CoA + FADH2 => FAD + Butyryl-CoA | cytosol | 1.3.3.6, 1.3.99.2, 1.3.99.3, 1.3.99.- | - | -
Octanoyl-CoA:oxygen 2-oxidoreductase | FADH2 + (2E)-Octenoyl-CoA => FAD + Octanoyl-CoA | cytosol | 1.3.3.6, 1.3.99.3, 1.3.99.13, 1.3.99.- | - | -
Lauroyl-CoA:(acceptor) 2,3-oxidoreductase | FADH2 + (2E)-Dodecenoyl-CoA => FAD + Lauroyl-CoA | cytosol | 1.3.3.6, 1.3.99.3, 1.3.99.13, 1.3.99.- | - | -
Tetradecanoyl-CoA:(acceptor) 2,3-oxidoreductase | FADH2 + (2E)-Tetradecenoyl-CoA => FAD + Myristoyl-CoA | cytosol | 1.3.3.6, 1.3.99.3, 1.3.99.13, 1.3.99.- | - | -
Hexanoyl-CoA:(acceptor) 2,3-oxidoreductase | FADH2 + (2E)-Hexenoyl-CoA => FAD + Hexanoyl-CoA | cytosol | 1.3.3.6, 1.3.99.2, 1.3.99.3, 1.3.99.13, 1.3.99.- | - | -
Decanoyl-CoA:(acceptor) 2,3-oxidoreductase | FADH2 + (2E)-Decenoyl-CoA => FAD + Decanoyl-CoA | cytosol | 1.3.3.6, 1.3.99.3, 1.3.99.13, 1.3.99.- | - | -
primary_alcohol:NAD+ oxidoreductase | NADH + H+ + RCHO => NAD + 1-Alcohol | cytosol | 1.1.1.1, 1.1.1.71 | - | -
Rubredoxin:NAD+ oxidoreductase | NAD + Reduced rubredoxin <=> NADH + H+ + Oxidized rubredoxin | cytosol | 1.18.1.1, 1.18.1.4 | - | -

Subsystem: Fatty Acid Degradation